Lysine biosynthesis in Gardnerella vaginalis
Subsystem of 2702.327 (emmamglass/bacterialvaginosis_interactions), a genome-scale metabolic model of Gardnerella vaginalis. It holds 3 reactions and 6 genes.
The model file names no subsystems; reactions are grouped by the subsystem or pathway that their identifiers have in BiGG, VMH, KEGG or MetaCyc, so a group may be only a fragment of its pathway.
Identifiers like sanw:G7063_06460 are KEGG genes, often of other species, which seem to stand in for this genome's matching genes.

1. Udp-N-Acetylmuramoyl-L-Alanyl-D-Glutamate:(L)-Meso-2,6-Diaminoheptanedioate Gamma-Ligase (Adp-Forming), EC 6.3.2.13
   meso-2,6-Diaminopimelate + UDP-N-acetylmuramoyl-L-alanyl-D-glutamate + ATP -> UDP-N-acetylmuramoyl-L-alanyl-D-gamma-glutamyl-meso-2-6-diaminopimelate + ADP + Phosphate + H+  (cytosol)
   Genes: sanw:G7063_06460 or bad:BAD_1085 or smur:BWP33_05770

2. UDP-N-acetylmuramoyl-L-alanyl-D-glutamyl-meso-2,6-diaminopimeloyl-D-alanyl-D-alanine synthetase, EC 6.3.2.10, 6.3.2.15
   Ala-Ala + UDP-N-acetylmuramoyl-L-alanyl-D-gamma-glutamyl-meso-2-6-diaminopimelate + ATP <-> UDP-N-acetylmuramoyl-L-alanyl-D-glutamyl-6-carboxy-L-lysyl-D-alanyl- D-alanine + ADP + Phosphate + H+  (cytosol)
   Genes: slac:SKTS_14590 or gvh:HMPREF9231_1087

3. N-Succinyl-LL-2,6-diaminoheptanedioate amidohydrolase, EC 3.5.1.18
   N-Succinyl-L-2,6-diaminopimelate + H2O <-> LL-2,6-Diaminopimelate + Succinate  (cytosol)
   Genes: sgo:SGO_0459

Genes: slac:SKTS_14590, gvh:HMPREF9231_1087, sanw:G7063_06460, bad:BAD_1085, smur:BWP33_05770, sgo:SGO_0459